SRR9220542.asm1 (Gibbons-Lab/2021_microbiome_course_data): Fatty acid synthesis
Organism: an organism or community that the file does not name
4 reactions and 7 genes.
The model file names no subsystems; reactions are grouped by the subsystem or pathway that their identifiers have in BiGG, VMH, KEGG or MetaCyc, so a group may be only a fragment of its pathway.

1. Fatty acid biosynthesis (n-C14:1)
   Dodecanoyl-ACP (n-C12:0ACP) + 2 H+ + Malonyl-[acyl-carrier protein] + Nicotinamide adenine dinucleotide phosphate - reduced -> Acyl carrier protein + CO2 + H2O + Nicotinamide adenine dinucleotide phosphate + Cis-tetradec-7-enoyl-[acyl-carrier protein] (n-C14:1)  (cytosol)
   Genes: (k141_100_49 and k141_100_52 and k141_30_46) or (k141_100_49 and k141_100_51 and k141_100_52 and k141_30_46)
   MetaNetX MNXR99417

2. B-ketoacyl synthetase (octadecanoate), EC 2.3.1.41
   Acetyl-CoA + 23 H+ + 8 Malonyl CoA + 16 Nicotinamide adenine dinucleotide phosphate - reduced -> 8 CO2 + 9 Coenzyme A + 7 H2O + 16 Nicotinamide adenine dinucleotide phosphate + Octadecanoate (n-C18:0)  (cytosol)
   Genes: (k141_100_49 and k141_100_51 and k141_100_52 and k141_100_53 and k141_261_35) or (k141_100_49 and k141_100_51 and k141_100_52 and k141_100_53 and k141_207_78 and k141_30_46)
   MetaNetX MNXR100911

3. B-ketoacyl synthetase (n-C18:1)
   Acetyl-CoA + 22 H+ + 8 Malonyl CoA + 15 Nicotinamide adenine dinucleotide phosphate - reduced -> 8 CO2 + 9 Coenzyme A + 7 H2O + 15 Nicotinamide adenine dinucleotide phosphate + Octadecenoate (n-C18:1)  (cytosol)
   Genes: (k141_100_49 and k141_100_51 and k141_100_52 and k141_100_53 and k141_261_35) or (k141_100_49 and k141_100_51 and k141_100_52 and k141_100_53 and k141_207_78 and k141_30_46)
   MetaNetX MNXR100915

4. B-ketoacyl synthetase (n-C16:1)
   Acetyl-CoA + 19 H+ + 7 Malonyl CoA + 13 Nicotinamide adenine dinucleotide phosphate - reduced -> 7 CO2 + 8 Coenzyme A + 6 H2O + Hexadecenoate (n-C16:1) + 13 Nicotinamide adenine dinucleotide phosphate  (cytosol)
   Genes: (k141_100_49 and k141_100_51 and k141_100_52 and k141_100_53 and k141_261_35) or (k141_100_49 and k141_100_51 and k141_100_52 and k141_100_53 and k141_207_78 and k141_30_46)
   MetaNetX MNXR100923

Genes: k141_100_49, k141_100_52, k141_30_46, k141_100_51, k141_100_53, k141_261_35, k141_207_78